Vitamin A metabolism in Escherichia coli KTE130
Subsystem of AGORA2 Escherichia coli KTE130, a genome-scale metabolic model of Escherichia coli KTE130, version 2.01. It holds 6 reactions and 12 genes.

- Nicotinamide adenine dinucleotide + All-trans-Retinol <=> proton + Nicotinamide adenine dinucleotide - reduced + All-trans-Retinal in the cytosol. Retinol Dehydrogenase (All-Trans) (EC 1.1.1.1, 1.1.1.105), encoded by WP_000737348.1 or A1YG_RS15125 or A1YG_RS19605 or WP_000741518.1 or A1YG_RS22680 or A1YG_RS02100 or A1YG_RS13670.
- Water + Nicotinamide adenine dinucleotide + All-trans-Retinal => 2 proton + Nicotinamide adenine dinucleotide - reduced + all-trans-retinoate in the cytosol. Retinal Dehydrogenase (EC 1.2.1.36), encoded by A1YG_RS14135.
- All-trans-Retinol <=> 11-cis-retinol in the cytosol. Retinol Isomerase (11-Cis) (EC 5.2.1.7), encoded by WP_001216325.1.
- Palmitoyl-CoA (n-C16:0CoA) + 11-cis-retinol <=> 11-Cis-Retinyl-Palmitate + Coenzyme A in the cytosol. Long-Chain-Alcohol O-Fatty-Acyltransferase (EC 2.3.1.75, 2.3.1.76, 2.3.1.135), encoded by WP_000086722.1 or A1YG_RS08975 or WP_016248082.1.
- Acyl coenzyme A + All-trans-Retinol <=> Retinyl Ester + Coenzyme A + proton in the cytosol. Acyl-CoA:retinol O-acyltransferase, encoded by WP_000086722.1 or WP_016248082.1 or A1YG_RS08975.
- 9-cis-Retinal + Water + Nicotinamide adenine dinucleotide <=> 9-cis-retinoate + 2 proton + Nicotinamide adenine dinucleotide - reduced in the cytosol. retinal:NAD+ oxidoreductase, encoded by A1YG_RS14135.